One subsystem of Salmonella_SEED_model (hariszaf/Salmonella-infantis-GEM), a genome-scale metabolic model of an organism or community that the file does not name: 26 reactions and 22 genes.
The model file names no subsystems; reactions are grouped by the subsystem or pathway that their identifiers have in BiGG, VMH, KEGG or MetaCyc, so a group may be only a fragment of its pathway.

1. Uroporphyrinogen I carboxy-lyase, EC 4.1.1.37
   4 H+ + UroporphyrinogenI <=> 4 CO2 + CoproporphyrinogenI  (cytosol_0)
   Genes: fig|6666666.963724.peg.3248

2. ATP:cob(I)yrinic acid-a,c-diamide Cobeta-adenosyltransferase, EC 2.5.1.17
   ATP + H+ + Cob(I)yrinate diamide <=> Triphosphate + Adenosyl cobyrinate diamide  (cytosol_0)
   Genes: fig|6666666.963724.peg.4341

3. ATP:cobinamide Cobeta-adenosyltransferase, EC 2.5.1.17
   ATP + H+ + Cobinamide <=> Triphosphate + Adenosyl cobinamide  (cytosol_0)
   Genes: fig|6666666.963724.peg.4341

4. Adenosyl cobinamide kinase, EC 2.7.1.156
   ATP + Adenosyl cobinamide <=> ADP + H+ + Adenosyl cobinamide phosphate  (cytosol_0)
   Genes: fig|6666666.963724.peg.4510 or fig|6666666.963724.peg.2404

5. adenosylcobyric acid:(R)-1-aminopropan-2-yl phosphate ligase, EC 6.3.1.10
   ATP + (R)-1-Aminopropan-2-yl phosphate + Adenosylcobyric acid <=> ADP + Phosphate + H+ + Adenosyl cobinamide phosphate  (cytosol_0)
   Genes: fig|6666666.963724.peg.4526

6. Adenosyl cobinamide phosphate guanyltransferase, EC 2.7.7.62
   GTP + Adenosyl cobinamide phosphate <=> PPi + H+ + Adenosylcobinamide-GDP  (cytosol_0)
   Genes: fig|6666666.963724.peg.4510

7. Adenosylcobalamin 5'-phosphate synthase, EC 2.7.8.26
   alpha-Ribazole + Adenosylcobinamide-GDP <=> H+ + GMP + Calomide  (cytosol_0)
   Genes: fig|6666666.963724.peg.4509

8. rxn04413, EC 2.7.1.156
   GTP + Adenosyl cobinamide <=> GDP + H+ + Adenosyl cobinamide phosphate  (cytosol_0)
   Genes: fig|6666666.963724.peg.4510 or fig|6666666.963724.peg.2404

9. adenosylcobyric acid:(R)-1-aminopropan-2-ol ligase (ADP-forming), EC 6.3.1.10
   ATP + 1-Aminopropan-2-ol + Adenosylcobyric acid <=> ADP + Phosphate + H+ + Adenosyl cobinamide  (cytosol_0)
   Genes: fig|6666666.963724.peg.4526

10. adenosylcobyric acid synthase (glutamine-hydrolysing), EC 6.3.5.10
   4 H2O + 4 ATP + 4 L-Glutamine + Adenosyl cobyrinate diamide <=> 4 ADP + 4 Phosphate + 4 L-Glutamate + 4 H+ + Adenosylcobyric acid  (cytosol_0)
   Genes: fig|6666666.963724.peg.4511

11. L-Glutamate:tRNA(Glu) ligase (AMP-forming), EC 6.1.1.17, 6.1.1.24
   ATP + L-Glutamate + tRNA-Glu => PPi + AMP + H+ + L-Glutamyl-tRNA-Glu  (cytosol_0)
   Genes: fig|6666666.963724.peg.2831

12. L glutamate semialdehyde NADP plus oxidoreductaseL glutamyl tRNAGlu forming, EC 1.2.1.70
   NADPH + H+ + L-Glutamyl-tRNA-Glu <=> NADP + L-Glutamate1-semialdehyde + tRNA-Glu  (cytosol_0)
   Genes: fig|6666666.963724.peg.4398

13. 5 aminolevulinate hydro lyase adding 5 aminolevulinate and cyclizing porphobilinogen forming, EC 4.2.1.24
   2 5-Aminolevulinate => 2 H2O + H+ + Porphobilinogen  (cytosol_0)
   Genes: fig|6666666.963724.peg.302

14. porphobilinogen 4 2 carboxyethyl 3 carboxymethylpyrrol 2 ylmethyltransferase hydrolysing, EC 2.5.1.61, 4.3.1.8
   H2O + 4 Porphobilinogen => 4 NH3 + Hydroxymethylbilane  (cytosol_0)
   Genes: fig|6666666.963724.peg.3308

15. Hydroxymethylbilane hydro-lyase(cyclizing), EC 4.2.1.75
   Hydroxymethylbilane <=> H2O + UroporphyrinogenIII  (cytosol_0)
   Genes: fig|6666666.963724.peg.3309 or fig|6666666.963724.peg.300

16. Uroporphyrinogen-III carboxy-lyase, EC 4.1.1.37
   4 H+ + UroporphyrinogenIII <=> 4 CO2 + CoproporphyrinogenIII  (cytosol_0)
   Genes: fig|6666666.963724.peg.3248

17. coproporphyrinogen III S adenosyl L methionine oxidoreductasedecarboxylating, EC 1.3.98.3, 1.3.99.22
   2 S-Adenosyl-L-methionine + CoproporphyrinogenIII <=> 2 CO2 + 2 L-Methionine + ProtoporphyrinogenIX + 2 5'-Deoxyadenosine  (cytosol_0)
   Genes: fig|6666666.963724.peg.65

18. Coproporphyrinogen:oxygen oxidoreductase(decarboxylating), EC 1.3.3.3
   O2 + 2 H+ + CoproporphyrinogenIII <=> 2 H2O + 2 CO2 + ProtoporphyrinogenIX  (cytosol_0)
   Genes: fig|6666666.963724.peg.2797

19. L-threonine-O-3-phosphate carboxy-lyase, EC 4.1.1.81
   H+ + L-Threonine phosphate => CO2 + (R)-1-Aminopropan-2-yl phosphate  (cytosol_0)
   Genes: fig|6666666.963724.peg.1387

20. precorrin-8X methylmutase, EC 5.4.1.2, 5.4.99.60
   2 H+ + Cobalt-precorrin 8 <=> Cobyrinate  (cytosol_0)
   Genes: fig|6666666.963724.peg.1336

21. cobIalamin NAD plus oxidoreductase, EC 1.16.1.4
   NAD + H+ + 2 Cbl <=> NADH + 2 Vitamin B12r  (cytosol_0)
   Genes: fig|6666666.963724.peg.4545

22. sirohydrochlorin cobalt-lyase, EC 4.99.1.3
   Co2+ + Sirohydrochlorin <=> 2 H+ + Cobalt-precorrin 2  (cytosol_0)
   Genes: fig|6666666.963724.peg.4517

23. Nicotinate nucleotide dimethylbenzimidazole phospho D ribosyltransferase, EC 2.4.2.21
   Nicotinate ribonucleotide + Dimethylbenzimidazole <=> H+ + Niacin + alpha-Ribazole 5'-phosphate  (cytosol_0)
   Genes: fig|6666666.963724.peg.4508

24. alpha-ribazole 5-phosphate phosphatase, EC 3.1.3.73
   H2O + alpha-Ribazole 5'-phosphate => Phosphate + alpha-Ribazole  (cytosol_0)
   Genes: fig|6666666.963724.peg.1388

25. Precorrin 8X 11,12-methylmutase, EC 5.4.1.2, 5.4.99.61
   3 H+ + Precorrin 8 <=> Hydrogenobyrinate  (cytosol_0)
   Genes: fig|6666666.963724.peg.1336

26. protoheme ferro lyase protoporphyrin forming, EC 4.99.1.1
   Protoporphyrin + Fe2+ <=> Heme + 2 H+  (cytosol_0)
   Genes: fig|6666666.963724.peg.3994

Subsystem: Porphyrin and chlorophyll metabolism